Pathway: Carbon fixation pathways in prokaryotes - Stenotrophomonas sp. Pemsol
KEGG pathway steo00720
Organism: Stenotrophomonas sp. Pemsol (Prokaryotes > Bacteria > other Gammaproteobacteria > Stenotrophomonas)
Derived from the reference map by orthology, which does not show that the pathway is active here.
Only part of this genome's gene assignments is listed here.
Class: Metabolism > Energy metabolism

## Reactions
Acetyl-CoA => Malonyl-CoA. ATP + Acetyl-CoA + HCO3- <=> ADP + Orthophosphate + Malonyl-CoA (R00742, EC 6.4.1.2). Catalysed by acetyl-CoA carboxylase, biotin carboxylase subunit: accC (PEM_15720); acetyl-CoA carboxylase carboxyl transferase subunit alpha: PEM_04755; acetyl-CoA carboxylase carboxyl transferase subunit beta: PEM_11605; acetyl-CoA carboxylase biotin carboxyl carrier protein: PEM_15715.
Succinate <=> Fumarate. Quinone + Succinate <=> Hydroquinone + Fumarate (R02164, EC 1.3.5.1). Catalysed by succinate dehydrogenase flavoprotein subunit: PEM_06185; succinate dehydrogenase iron-sulfur subunit: PEM_06190; succinate dehydrogenase cytochrome b subunit: sdhC (PEM_06175); succinate dehydrogenase membrane anchor subunit: sdhD (PEM_06180).
Fumarate <=> (S)-Malate. (S)-Malate <=> Fumarate + H2O (R01082, EC 4.2.1.2). Catalysed by fumarate hydratase, class I: PEM_11290; fumarate hydratase, class II: aspA (PEM_11155).
Phosphoenolpyruvate => Oxaloacetate. Orthophosphate + Oxaloacetate <=> H2O + Phosphoenolpyruvate + CO2 (R00345, EC 4.1.1.31). Catalysed by phosphoenolpyruvate carboxylase: PEM_01715.
Oxaloacetate => (S)-Malate. (S)-Malate + NAD+ <=> Oxaloacetate + NADH + H+ (R00342, EC 1.1.1.37). Catalysed by malate dehydrogenase: PEM_02495.
Succinate => Succinyl-CoA. ATP + Succinate + CoA <=> ADP + Orthophosphate + Succinyl-CoA (R00405, EC 6.2.1.5). Catalysed by succinyl-CoA synthetase alpha subunit: PEM_13435; succinyl-CoA synthetase beta subunit: PEM_13440.
2-Oxoglutarate => Isocitrate. Isocitrate + NADP+ <=> 2-Oxoglutarate + CO2 + NADPH + H+ (R00267, EC 1.1.1.42). Catalysed by isocitrate dehydrogenase: PEM_15870.
10-Formyltetrahydrofolate => 5,10-Methenyltetrahydrofolate. 5,10-Methenyltetrahydrofolate + H2O <=> 10-Formyltetrahydrofolate + H+ (R01655, EC 3.5.4.9). Catalysed by methylenetetrahydrofolate dehydrogenase (NADP+) / methenyltetrahydrofolate cyclohydrolase: PEM_06875.
5,10-Methenyltetrahydrofolate => 5,10-Methylenetetrahydrofolate. 5,10-Methylenetetrahydrofolate + NADP+ <=> 5,10-Methenyltetrahydrofolate + NADPH (R01220, EC 1.5.1.5). Catalysed by methylenetetrahydrofolate dehydrogenase (NADP+) / methenyltetrahydrofolate cyclohydrolase: PEM_06875.
5,10-Methylenetetrahydrofolate => 5-Methyltetrahydrofolate. 5-Methyltetrahydrofolate + NAD+ <=> 5,10-Methylenetetrahydrofolate + NADH + H+ (R07168, EC 1.5.1.54). Catalysed by methylenetetrahydrofolate reductase (NADH): metF (PEM_01670), PEM_08690.
Acetate => Acetyl-CoA. ATP + Acetate + CoA <=> AMP + Diphosphate + Acetyl-CoA (R00235, EC 6.2.1.1). Catalysed by acetyl-CoA synthetase: acs (PEM_18045).
